Lysine biosynthesis in Leuconostoc mesenteroides subsp. mesenteroides ATCC 8293
Subsystem of Koduru2022 - Leuconostoc mesenteroides subsp. mesenteroides ATCC 8293 (saranicolesousa/Project), a genome-scale metabolic model of Leuconostoc mesenteroides subsp. mesenteroides ATCC 8293. It holds 17 reactions and 15 genes.

1. homoserine dehydrogenase (NADH), EC 1.1.1.3
   L-Aspartate 4-semialdehyde + H+ + NADH -> L-Homoserine + NAD+  (cytoplasm)
   Genes: LEUM_RS03830

2. homoserine dehydrogenase (NADPH), EC 1.1.1.3
   L-Aspartate 4-semialdehyde + H+ + NADPH -> L-Homoserine + NADP+  (cytoplasm)
   Genes: LEUM_RS03830

3. aspartate-semialdehyde dehydrogenase, EC 1.2.1.11
   L-Aspartate 4-semialdehyde + NADP+ + Phosphate <-> 4-Phospho-L-aspartate + H+ + NADPH  (cytoplasm)
   Genes: LEUM_RS09445

4. aspartate kinase, EC 2.7.2.4
   L-Aspartate + ATP <-> 4-Phospho-L-aspartate + ADP  (cytoplasm)
   Genes: LEUM_RS03820

5. succinyldiaminopimelate transaminase, EC 2.6.1.17
   2-Oxoglutarate + N-Succinyl-LL-2,6-diaminoheptanedioate <-> L-Glutamate + N-Succinyl-2-L-amino-6-oxoheptanedioate  (cytoplasm)
   Genes: LEUM_RS00290

6. E N-acetyl-L,L-diaminopimelate aminotransferase, EC 2.6.1.-
   2-Oxoglutarate + N6-Acetyl-LL-2,6-diaminoheptanedioate <-> L-Glutamate + N-Acetyl-L-2-amino-6-oxopimelate  (cytoplasm)
   Genes: LEUM_RS08960

7. Acetyl CoA L 2 3 4 5 tetrahydrodipicolinate N2 acetyltransferase, EC 2.3.1.89
   Acetyl-CoA + H2O + 2,3,4,5-Tetrahydrodipicolinate <-> CoA + N-Acetyl-L-2-amino-6-oxopimelate  (cytoplasm)
   Genes: dapD [LEUM_RS03255]

8. succinyl-diaminopimelate desuccinylase, EC 3.5.1.18
   H2O + N-Succinyl-LL-2,6-diaminoheptanedioate <-> LL-2,6-Diaminoheptanedioate + Succinate  (cytoplasm)
   Genes: LEUM_RS02090 or LEUM_RS04790

9. N6-Acetyl-LL-2,6-diaminoheptanedioate amidohydrolase, EC 3.5.1.47
   H2O + N6-Acetyl-LL-2,6-diaminoheptanedioate <-> LL-2,6-Diaminoheptanedioate + Acetate  (cytoplasm)
   Genes: LEUM_RS03260 or LEUM_RS00530

10. diaminopimelate epimerase, EC 5.1.1.7
   LL-2,6-Diaminoheptanedioate -> meso-2,6-Diaminoheptanedioate  (cytoplasm)

11. diaminopimelate decarboxylase, EC 4.1.1.20
   meso-2,6-Diaminoheptanedioate + H+ -> CO2 + L-Lysine  (cytoplasm)
   Genes: lysA [LEUM_RS03250]

12. UDP-N-acetylmuramoyl-L-alanyl-D-glutamyl-meso-2,6-diaminopimelate synthetase, EC 6.3.2.13
   meso-2,6-Diaminoheptanedioate + ATP + UDP-N-acetylmuramoyl-L-alanyl-D-glutamate -> ADP + H+ + Phosphate + UDP-N-acetylmuramoyl-L-alanyl-D-gamma-glutamyl-meso-2,6-diaminopimelate  (cytoplasm)
   Genes: murE [LEUM_RS03580] or LEUM_RS08720

13. dihydrodipicolinate synthase, EC 4.2.1.52
   L-Aspartate 4-semialdehyde + Pyruvate -> 2,3-Dihydrodipicolinate + 2 H2O + H+  (cytoplasm)
   Genes: dapA [LEUM_RS03265]

14. dihydrodipicolinate reductase (NADPH), EC 1.3.1.26
   2,3-Dihydrodipicolinate + H+ + NADPH -> NADP+ + 2,3,4,5-Tetrahydrodipicolinate  (cytoplasm)
   Genes: dapB [LEUM_RS03270]

15. 2,3,4,5-Tetrahydrodipicolinate:NAD+ oxidoreductase, EC 1.17.1.8
   2,3-Dihydrodipicolinate + H+ + NADH <-> NAD+ + 2,3,4,5-Tetrahydrodipicolinate  (cytoplasm)
   Genes: dapB [LEUM_RS03270]

16. tetrahydrodipicolinate succinylase, EC 2.3.1.117
   H2O + Succinyl-CoA + 2,3,4,5-Tetrahydrodipicolinate -> CoA + N-Succinyl-2-L-amino-6-oxoheptanedioate  (cytoplasm)
   Genes: dapD [LEUM_RS03255]

17. apolipoprotein N-acyl transferase, EC 2.3.1.89
   Acetyl-CoA + H2O + 2,3,4,5-Tetrahydrodipicolinate <-> N Acetyl L 2 amino 6 oxopimelate + CoA  (cytoplasm)
   Genes: dapD [LEUM_RS03255]